A KEGG organism pathway
Organism: Priestia koreensis (Prokaryotes > Bacteria > Bacilli > Priestia)
Derived from the reference map by orthology, which does not show that the pathway is active here.

[Reaction sequence 1]
Step 1: ADP => dADP. dADP + Thioredoxin disulfide + H2O <=> Thioredoxin + ADP (R02017, EC 1.17.4.1). Catalysed by ribonucleoside-diphosphate reductase alpha chain: IE339_18710, IE339_21030; ribonucleoside-diphosphate reductase beta chain: IE339_21025.
Step 2: dADP <=> dATP. ATP + dADP <=> ADP + dATP (R01137, EC 2.7.4.6). Catalysed by nucleoside-diphosphate kinase: ndk (IE339_17915).
Step 3: New starting compound: GDP => dGDP. dGDP + Thioredoxin disulfide + H2O <=> GDP + Thioredoxin (R02019, EC 1.17.4.1). Catalysed by ribonucleoside-diphosphate reductase alpha chain: IE339_18710, IE339_21030; ribonucleoside-diphosphate reductase beta chain: IE339_21025.
Step 4: dGDP <=> dGTP. ATP + dGDP <=> ADP + dGTP (R01857, EC 2.7.4.6). Catalysed by nucleoside-diphosphate kinase: ndk.
Step 5: New starting compound: CDP => dCDP. dCDP + Thioredoxin disulfide + H2O <=> Thioredoxin + CDP (R02024, EC 1.17.4.1). Catalysed by ribonucleoside-diphosphate reductase alpha chain: IE339_18710, IE339_21030; ribonucleoside-diphosphate reductase beta chain: IE339_21025.
Step 6: dCDP <=> dCTP. ATP + dCDP <=> ADP + dCTP (R02326, EC 2.7.4.6). Catalysed by nucleoside-diphosphate kinase: ndk.
Step 7: New starting compound: UDP <=> dUDP. dUDP + Thioredoxin disulfide + H2O <=> Thioredoxin + UDP (R02018, EC 1.17.4.1). Catalysed by ribonucleoside-diphosphate reductase alpha chain: IE339_18710, IE339_21030; ribonucleoside-diphosphate reductase beta chain: IE339_21025.
Step 8: dUDP <=> dUTP. ATP + dUDP <=> ADP + dUTP (R02331, EC 2.7.4.6). Catalysed by nucleoside-diphosphate kinase: ndk.

[Reaction sequence 2]
Step 1: IMP => Xanthosine 5'-phosphate. IMP + NAD+ + H2O <=> Xanthosine 5'-phosphate + NADH + H+ (R01130, EC 1.1.1.205). Catalysed by IMP dehydrogenase: guaB (IE339_00065).
Step 2: Xanthosine 5'-phosphate => GMP. ATP + Xanthosine 5'-phosphate + Ammonia <=> AMP + Diphosphate + GMP (R01230, EC 6.3.5.2). Catalysed by GMP synthase (glutamine-hydrolysing): guaA (IE339_01415). Alternatively: ATP + Xanthosine 5'-phosphate + L-Glutamine + H2O <=> AMP + Diphosphate + GMP + L-Glutamate (R01231, EC 6.3.5.2). Catalysed by GMP synthase (glutamine-hydrolysing): guaA.
Step 3: GMP <=> GDP. ATP + GMP <=> ADP + GDP (R00332, EC 2.7.4.8). Catalysed by guanylate kinase: gmk (IE339_17475).
Step 4: GDP <=> GTP. ATP + GDP <=> ADP + GTP (R00330, EC 2.7.4.6). Catalysed by nucleoside-diphosphate kinase: ndk.

[Reaction sequence 3]
Step 1: UMP <=> UDP. ATP + UMP <=> ADP + UDP (R00158, EC 2.7.4.22). Catalysed by uridylate kinase: IE339_17045.
Step 2: UDP <=> UTP. ATP + UDP <=> ADP + UTP (R00156, EC 2.7.4.6). Catalysed by nucleoside-diphosphate kinase: ndk.
Step 3: UTP => CTP. ATP + UTP + Ammonia <=> ADP + Orthophosphate + CTP (R00571, EC 6.3.4.2). Catalysed by CTP synthase: IE339_22885. Alternatively: ATP + UTP + L-Glutamine + H2O <=> ADP + Orthophosphate + CTP + L-Glutamate (R00573, EC 6.3.4.2). Catalysed by CTP synthase: IE339_22885.
Step 4: CTP <=> CDP. ATP + CDP <=> ADP + CTP (R00570, EC 2.7.4.6). Catalysed by nucleoside-diphosphate kinase: ndk.

[Reaction sequence 4]
Step 1: IMP => N6-(1,2-Dicarboxyethyl)-AMP. GTP + IMP + L-Aspartate <=> GDP + Orthophosphate + N6-(1,2-Dicarboxyethyl)-AMP (R01135, EC 6.3.4.4). Catalysed by adenylosuccinate synthase: IE339_23530.
Step 2: N6-(1,2-Dicarboxyethyl)-AMP => AMP. N6-(1,2-Dicarboxyethyl)-AMP <=> Fumarate + AMP (R01083, EC 4.3.2.2). Catalysed by adenylosuccinate lyase: purB (IE339_01485).
Step 3: AMP <=> ADP. ATP + AMP <=> 2 ADP (R00127, EC 2.7.4.3). Catalysed by adenylate kinase: IE339_00800, IE339_01380.
Step 4: ADP <=> ATP. ATP + NDP <=> ADP + Nucleoside triphosphate (R00331, EC 2.7.4.6). Catalysed by nucleoside-diphosphate kinase: ndk.

[Reaction sequence 5 (genes listed for only part of it)]
Step 1: UDP <=> dUDP. Reaction R02018 (IE339_18710, IE339_21030, IE339_21025), as in step 7 of reaction sequence 1.
Step 2: dUDP <=> dUTP. Reaction R02331 (ndk), as in step 8 of reaction sequence 1.
Step 3: dUTP => dUMP. Reaction R02100. No gene is listed for this step.
Step 4: dUMP => dTMP. dUMP + 5,10-Methylenetetrahydrofolate <=> Dihydrofolate + dTMP (R02101, EC 2.1.1.45). Catalysed by thymidylate synthase: IE339_06785.
Step 5: dTMP => dTDP. ATP + dTMP <=> ADP + dTDP (R02094, EC 2.7.4.9). Catalysed by dTMP kinase: IE339_00235.
Step 6: dTDP <=> dTTP. ATP + dTDP <=> ADP + dTTP (R02093, EC 2.7.4.6). Catalysed by nucleoside-diphosphate kinase: ndk.

[Reaction sequence 6 (genes listed for only part of it)]
Step 1: AMP => IMP. Reaction R00181. No gene is listed for this step.
Step 2: IMP => Inosine. IMP + H2O <=> Inosine + Orthophosphate (R01126, EC 3.1.3.5). Catalysed by 5'-nucleotidase: IE339_02215.
Step 3: From the substrate of step 1: AMP => Adenosine. AMP + H2O <=> Adenosine + Orthophosphate (R00183, EC 3.1.3.5). Catalysed by 5'-nucleotidase: IE339_02215.
Step 4: Adenosine => Inosine. Adenosine + H2O <=> Inosine + Ammonia (R01560, EC 3.5.4.4). Catalysed by purine-nucleoside/S-methyl-5'-thioadenosine phosphorylase / adenosine deaminase: pgeF (IE339_17595).
Step 5: Inosine <=> Hypoxanthine. Inosine + Orthophosphate <=> Hypoxanthine + alpha-D-Ribose 1-phosphate (R01863, EC 2.4.2.1). Catalysed by purine-nucleoside phosphorylase: IE339_18285; purine-nucleoside phosphorylase: deoD (IE339_07010); purine-nucleoside/S-methyl-5'-thioadenosine phosphorylase / adenosine deaminase: pgeF.
Step 6: Hypoxanthine => Xanthine. Reaction R01768 or R01769. No gene is listed for this step.
Step 7: Xanthine => Urate. Reaction R02103 or R02107. No gene is listed for this step.

[Reaction sequence 7 (genes listed for only part of it)]
Step 1: GMP => Guanosine. GMP + H2O <=> Guanosine + Orthophosphate (R01227, EC 3.1.3.5). Catalysed by 5'-nucleotidase: IE339_02215.
Step 2: Guanosine <=> Guanine. Guanosine + Orthophosphate <=> Guanine + alpha-D-Ribose 1-phosphate (R02147, EC 2.4.2.1). Catalysed by purine-nucleoside phosphorylase: IE339_18285; purine-nucleoside phosphorylase: deoD; purine-nucleoside/S-methyl-5'-thioadenosine phosphorylase / adenosine deaminase: pgeF.
Step 3: Guanine => Xanthine. Reaction R01676. No gene is listed for this step.
Step 4: Xanthine => Urate. Reaction R02103 or R02107. No gene is listed for this step.

[Further reactions]
Adenine <=> AMP. AMP + Diphosphate <=> Adenine + 5-Phospho-alpha-D-ribose 1-diphosphate (R00190, EC 2.4.2.7). Catalysed by adenine phosphoribosyltransferase: IE339_19570.
Adenine => Hypoxanthine. Adenine + H2O <=> Hypoxanthine + Ammonia (R01244, EC 3.5.4.2). Catalysed by adenine deaminase: IE339_01545, ade (IE339_02410).
Hypoxanthine => IMP. IMP + Diphosphate <=> Hypoxanthine + 5-Phospho-alpha-D-ribose 1-diphosphate (R01132, EC 2.4.2.8). Catalysed by hypoxanthine phosphoribosyltransferase: hpt (IE339_00440).
Deoxyguanosine => dGMP. ATP + Deoxyguanosine <=> ADP + dGMP (R01967, EC 2.7.1.113). Catalysed by deoxyguanosine kinase: IE339_00090.
dGMP => Deoxyguanosine. dGMP + H2O <=> Deoxyguanosine + Orthophosphate (R01968, EC 3.1.3.5). Catalysed by 5'-nucleotidase: IE339_02215.
Deoxyguanosine <=> Guanine. Deoxyguanosine + Orthophosphate <=> Guanine + 2-Deoxy-D-ribose 1-phosphate (R01969, EC 2.4.2.1). Catalysed by purine-nucleoside phosphorylase: IE339_18285; purine-nucleoside phosphorylase: deoD.
Guanine => GMP. GMP + Diphosphate <=> Guanine + 5-Phospho-alpha-D-ribose 1-diphosphate (R01229, EC 2.4.2.22, 2.4.2.8). Catalysed by hypoxanthine phosphoribosyltransferase: hpt; xanthine phosphoribosyltransferase: IE339_06470.
dGMP <=> dGDP. ATP + dGMP <=> ADP + dGDP (R02090, EC 2.7.4.8). Catalysed by guanylate kinase: gmk.
Cytosine => Uracil. Cytosine + H2O <=> Uracil + Ammonia (R00974, EC 3.5.4.1). Catalysed by cytosine/creatinine deaminase: IE339_04425.
Uracil => UMP. UMP + Diphosphate <=> Uracil + 5-Phospho-alpha-D-ribose 1-diphosphate (R00966, EC 2.4.2.9). Catalysed by uracil phosphoribosyltransferase: upp (IE339_22785); pyrimidine operon attenuation protein / uracil phosphoribosyltransferase: pyrR (IE339_17545).
UMP => Uridine. UMP + H2O <=> Uridine + Orthophosphate (R00963, EC 3.1.3.5). Catalysed by 5'-nucleotidase: IE339_02215.
Uridine => UMP. ATP + Uridine <=> ADP + UMP (R00964, EC 2.7.1.48). Catalysed by uridine kinase: IE339_10695, udk (IE339_19440).
Uridine => UMP. GTP + Uridine <=> GDP + UMP (R00968, EC 2.7.1.48). Catalysed by uridine kinase: IE339_10695, udk.
Uridine <=> Uracil. Uridine + Orthophosphate <=> Uracil + alpha-D-Ribose 1-phosphate (R01876, EC 2.4.2.2). Catalysed by pyrimidine-nucleoside phosphorylase: IE339_18280.
CMP => Cytidine. CMP + H2O <=> Cytidine + Orthophosphate (R00511, EC 3.1.3.5). Catalysed by 5'-nucleotidase: IE339_02215.
Cytidine => CMP. ATP + Cytidine <=> ADP + CMP (R00513, EC 2.7.1.48). Catalysed by uridine kinase: IE339_10695, udk.
CMP <=> CDP. ATP + CMP <=> ADP + CDP (R00512, EC 2.7.4.25). Catalysed by CMP/dCMP kinase: IE339_18000.
Cytidine => CMP. GTP + Cytidine <=> GDP + CMP (R00517, EC 2.7.1.48). Catalysed by uridine kinase: IE339_10695, udk.
Cytidine => Uridine. Cytidine + H2O <=> Uridine + Ammonia (R01878, EC 3.5.4.5). Catalysed by cytidine deaminase: IE339_01890, IE339_13415, IE339_19150.
Cytidine <=> Cytosine. Cytidine + Orthophosphate <=> Cytosine + alpha-D-Ribose 1-phosphate (R02296, EC 2.4.2.2). Catalysed by pyrimidine-nucleoside phosphorylase: IE339_18280.
dCMP => dUMP. dCMP + H2O <=> dUMP + Ammonia (R01663, EC 3.5.4.12). Catalysed by dCMP deaminase: IE339_19290.
dUMP => dUDP. ATP + dUMP <=> ADP + dUDP (R02098, EC 2.7.4.9). Catalysed by dTMP kinase: IE339_00235.
dUMP => Deoxyuridine. dUMP + H2O <=> Deoxyuridine + Orthophosphate (R02102, EC 3.1.3.5). Catalysed by 5'-nucleotidase: IE339_02215.
Deoxyuridine => dUMP. ATP + Deoxyuridine <=> ADP + dUMP (R02099, EC 2.7.1.21). Catalysed by thymidine kinase: IE339_22840.
dCMP => Deoxycytidine. dCMP + H2O <=> Deoxycytidine + Orthophosphate (R01664, EC 3.1.3.5). Catalysed by 5'-nucleotidase: IE339_02215.
Deoxycytidine => dCMP. ATP + Deoxycytidine <=> ADP + dCMP (R01666, EC 2.7.1.74). Catalysed by deoxyadenosine/deoxycytidine kinase: IE339_00085.
dCMP <=> dCDP. ATP + dCMP <=> ADP + dCDP (R01665, EC 2.7.4.25). Catalysed by CMP/dCMP kinase: IE339_18000.
Deoxycytidine => Deoxyuridine. Deoxycytidine + H2O <=> Deoxyuridine + Ammonia (R02485, EC 3.5.4.5). Catalysed by cytidine deaminase: IE339_01890, IE339_13415, IE339_19150.
dTMP => Thymidine. dTMP + H2O <=> Thymidine + Orthophosphate (R01569, EC 3.1.3.5). Catalysed by 5'-nucleotidase: IE339_02215.
Thymidine => dTMP. ATP + Thymidine <=> ADP + dTMP (R01567, EC 2.7.1.21). Catalysed by thymidine kinase: IE339_22840.
Thymidine <=> Thymine. Thymidine + Orthophosphate <=> Thymine + 2-Deoxy-D-ribose 1-phosphate (R01570, EC 2.4.2.2). Catalysed by pyrimidine-nucleoside phosphorylase: IE339_18280.
dTTP => dTMP. dTTP + H2O <=> dTMP + Diphosphate (R11323, EC 3.6.1.-). Catalysed by nucleoside triphosphate pyrophosphatase: maf (IE339_19760).
Inosine => Hypoxanthine. Inosine + H2O <=> Hypoxanthine + D-Ribose (R01770, EC 3.2.2.1). Catalysed by purine nucleosidase: IE339_08545.
Adenosine => Adenine. Adenosine + H2O <=> Adenine + D-Ribose (R01245, EC 3.2.2.1). Catalysed by purine nucleosidase: IE339_08545.
Adenosine <=> Adenine. Adenosine + Orthophosphate <=> Adenine + alpha-D-Ribose 1-phosphate (R01561, EC 2.4.2.1). Catalysed by purine-nucleoside phosphorylase: IE339_18285; purine-nucleoside phosphorylase: deoD; purine-nucleoside/S-methyl-5'-thioadenosine phosphorylase / adenosine deaminase: pgeF.
Xanthine => Xanthosine 5'-phosphate. Xanthosine 5'-phosphate + Diphosphate <=> Xanthine + 5-Phospho-alpha-D-ribose 1-diphosphate (R02142, EC 2.4.2.22, 2.4.2.8). Catalysed by hypoxanthine phosphoribosyltransferase: hpt; xanthine phosphoribosyltransferase: IE339_06470.
Xanthosine 5'-phosphate => Xanthosine. Xanthosine 5'-phosphate + H2O <=> Xanthosine + Orthophosphate (R02719, EC 3.1.3.5). Catalysed by 5'-nucleotidase: IE339_02215.
Xanthosine => Xanthine. Xanthosine + H2O <=> Xanthine + D-Ribose (R02143, EC 3.2.2.1). Catalysed by purine nucleosidase: IE339_08545.
Xanthosine <=> Xanthine. Xanthosine + Orthophosphate <=> Xanthine + alpha-D-Ribose 1-phosphate (R02297, EC 2.4.2.1). Catalysed by purine-nucleoside phosphorylase: IE339_18285; purine-nucleoside phosphorylase: deoD.
UTP => UMP. UTP + H2O <=> UMP + Diphosphate (R00662, EC 3.6.1.-). Catalysed by nucleoside triphosphate pyrophosphatase: maf.
CTP => CMP. CTP + H2O <=> CMP + Diphosphate (R00515, EC 3.6.1.-). Catalysed by nucleoside triphosphate pyrophosphatase: maf.
Guanosine => Guanine. Guanosine + H2O <=> Guanine + D-Ribose (R01677, EC 3.2.2.1). Catalysed by purine nucleosidase: IE339_08545.
XTP => Xanthosine 5'-phosphate. XTP + H2O <=> Xanthosine 5'-phosphate + Diphosphate (R02720, EC 3.6.1.66). Catalysed by XTP/dITP diphosphohydrolase: IE339_20015.
dIDP <=> dITP. ATP + dIDP <=> ADP + dITP (R03530, EC 2.7.4.6). Catalysed by nucleoside-diphosphate kinase: ndk.
dITP => 2'-Deoxyinosine 5'-phosphate. dITP + H2O <=> 2'-Deoxyinosine 5'-phosphate + Diphosphate (R03531, EC 3.6.1.66). Catalysed by XTP/dITP diphosphohydrolase: IE339_20015.
2'-Deoxyinosine 5'-phosphate => Deoxyinosine. 2'-Deoxyinosine 5'-phosphate + H2O <=> Deoxyinosine + Orthophosphate (R12958, EC 3.1.3.5). Catalysed by 5'-nucleotidase: IE339_02215.
Deoxyinosine <=> Hypoxanthine. Deoxyinosine + Orthophosphate <=> Hypoxanthine + 2-Deoxy-D-ribose 1-phosphate (R02748, EC 2.4.2.1). Catalysed by purine-nucleoside phosphorylase: IE339_18285; purine-nucleoside phosphorylase: deoD.
XTP => XDP. XTP + H2O <=> XDP + Orthophosphate (R12589, EC 3.6.1.73). Catalysed by inosine/xanthosine triphosphatase: IE339_20705.
ITP => IDP. ITP + H2O <=> IDP + Orthophosphate (R00719, EC 3.6.1.73). Catalysed by inosine/xanthosine triphosphatase: IE339_20705.
IDP <=> ITP. ATP + IDP <=> ADP + ITP (R00722, EC 2.7.4.6). Catalysed by nucleoside-diphosphate kinase: ndk.
dAMP <=> dADP. ATP + dAMP <=> ADP + dADP (R01547, EC 2.7.4.3). Catalysed by adenylate kinase: IE339_00800, IE339_01380.
dAMP => Deoxyadenosine. dAMP + H2O <=> Deoxyadenosine + Orthophosphate (R02088, EC 3.1.3.5). Catalysed by 5'-nucleotidase: IE339_02215.
Deoxyadenosine => dAMP. ATP + Deoxyadenosine <=> ADP + dAMP (R02089, EC 2.7.1.76). Catalysed by deoxyadenosine/deoxycytidine kinase: IE339_00085.
Deoxyadenosine <=> Adenine. Deoxyadenosine + Orthophosphate <=> Adenine + 2-Deoxy-D-ribose 1-phosphate (R02557, EC 2.4.2.1). Catalysed by purine-nucleoside phosphorylase: IE339_18285; purine-nucleoside phosphorylase: deoD.

Name of this pathway: Nucleotide metabolism - Priestia koreensis
KEGG pathway pks01232
Class: Pathway map

[Modules complete in this genome]
Adenine ribonucleotide biosynthesis, IMP => ADP,ATP (M00049)
Guanine ribonucleotide biosynthesis, IMP => GDP,GTP (M00050)
Pyrimidine ribonucleotide biosynthesis, UMP => UDP/UTP,CDP/CTP (M00052)
Deoxyribonucleotide biosynthesis, ADP/GDP/CDP/UDP => dATP/dGTP/dCTP/dUTP (M00053)
